Cardiolipin Biosynthesis CL(13:0/15:0/15:0/21:0) (SMP0225876)

Organism: Homo sapiens
Category: Metabolite Pathway / Metabolic

Summary:
Cardiolipin (CL) is an important component of the inner mitochondrial membrane where it constitutes about 20% of the total lipid composition. It is essential for the optimal function of numerous enzymes that are involved in mitochondrial energy metabolism (Wikipedia). Cardiolipin biosynthesis occurs mainly in the mitochondria, but there also exists an alternative synthesis route for CDP-diacylglycerol that takes place in the endoplasmic reticulum. This second route may supplement this pathway. All membrane-localized enzymes are coloured dark green in the image. First, dihydroxyacetone phosphate (or glycerone phosphate) from glycolysis is used by the cytosolic enzyme glycerol-3-phosphate dehydrogenase [NAD(+)] to synthesize sn-glycerol 3-phosphate. Second, the mitochondrial outer membrane enzyme glycerol-3-phosphate acyltransferase esterifies an acyl-group to the sn-1 position of sn-glycerol 3-phosphate to form 1-acyl-sn-glycerol 3-phosphate (lysophosphatidic acid or LPA). Third, the enzyme 1-acyl-sn-glycerol-3-phosphate acyltransferase converts LPA into phosphatidic acid (PA or 1,2-diacyl-sn-glycerol 3-phosphate) by esterifying an acyl-group to the sn-2 position of the glycerol backbone. PA is then transferred to the inner mitochondrial membrane to continue cardiolipin synthesis. Fourth, magnesium-dependent phosphatidate cytidylyltransferase catalyzes the conversion of PA into CDP-diacylglycerol. Fifth, CDP-diacylglycerol--glycerol-3-phosphate 3-phosphatidyltransferase synthesizes phosphatidylglycerophosphate (PGP). Sixth, phosphatidylglycerophosphatase and protein-tyrosine phosphatase dephosphorylates PGP to form phosphatidylglycerol (PG). Last, cardiolipin synthase catalyzes the synthesis of cardiolipin by transferring a phosphatidyl group from a second CDP-diacylglycerol to PG. It requires a divalent metal cation cofactor.

Reactions among these elements:
1. Dihydroxyacetone phosphate + NADH => Glycerol 3-phosphate + NAD; enzyme: Glycerol-3-phosphate dehydrogenase [NAD(+)], cytoplasmic (GPD1)

Proteins:
Glycerol-3-phosphate dehydrogenase [NAD(+)], cytoplasmic (GPD1, P21695); 1-Acyl-sn-glycerol-3-phosphate acyltransferase epsilon (AGPAT5, Q9NUQ2); Phosphatidate cytidylyltransferase 2 (CDS2, O95674); CDP-diacylglycerol--glycerol-3-phosphate 3-phosphatidyltransferase, mitochondrial (PGS1, Q32NB8); Phosphatidylglycerophosphatase and protein-tyrosine phosphatase 1 (PTPMT1, Q8WUK0); Cardiolipin synthase (CRLS1, Q9UJA2); Glycerol-3-phosphate acyltransferase

Genes in the diagram:
GPAM

Metabolites:
Coenzyme A; Cytidine monophosphate; Cytidine triphosphate; Dihydroxyacetone phosphate; Glycerol 3-phosphate; Hydrogen Ion; NAD; NADH; Pentadecanoyl-CoA; PG(16:0/16:0); Phosphate; Pyrophosphate; Tridecanoyl-CoA; Water

References:
PMID 16678169, PMID 21173190, PMID 22409430, PMID 18238778, PMID 16460752, PMID 24549054, PMID 7772607, PMID 14702039, PMID 17974005